Lactobacillus gasseri strain 497_LGAS (Tjmoutinho/Lactobacillus): genome-scale metabolic model of Lactobacillus gasseri
File 1596.34.xml in the GitHub repository Tjmoutinho/Lactobacillus.

The model has 906 reactions, 971 metabolites and 426 genes. Metabolites by compartment: cytosol 879, extracellular 92.
The model file names no subsystems; reactions are grouped by the subsystem or pathway that their identifiers have in BiGG, VMH, KEGG or MetaCyc, so a group may be only a fragment of its pathway.

Subsystems (reactions, genes):
- Reactions with no subsystem: 252, 187
- Transport: 95, 69
- Exchange and demand reactions: 93, 0
- Purine metabolism: 43, 32
- Pyrimidine metabolism: 41, 36
- Glycolysis / Gluconeogenesis: 19, 30
- Galactose metabolism: 17, 20
- Porphyrin and chlorophyll metabolism: 15, 1
- Amino sugar and nucleotide sugar metabolism: 14, 14
- Pentose phosphate pathway: 14, 16
- Starch and sucrose metabolism: 11, 10
- Glycine, serine and threonine metabolism: 11, 10
- Nicotinate and nicotinamide metabolism: 10, 10
- Pantothenate and CoA biosynthesis: 9, 4
- Alanine, aspartate and glutamate metabolism: 9, 9
- Terpenoid backbone biosynthesis: 9, 9
- Glycerophospholipid metabolism: 8, 7
- Pentose and glucuronate interconversions: 8, 8
- One carbon pool by folate: 8, 5
- Peptidoglycan biosynthesis: 7, 5
- Naphthalene degradation: 7, 3
- Ubiquinone and other terpenoid-quinone biosynthesis: 7, 1
- Propanoate metabolism: 6, 9
- Primary bile acid biosynthesis: 6, 2
- Vitamin B6 metabolism: 6, 4
- Arginine and proline metabolism: 6, 3
- Pyruvate metabolism: 6, 8
- Fatty acid elongation: 6, 1
- Fructose and mannose metabolism: 6, 7
- Anthocyanin biosynthesis: 6, 1
- Folate biosynthesis: 6, 2
- Thiamine metabolism: 6, 5
- Streptomycin biosynthesis: 5, 6
- Tryptophan metabolism: 5, 2
- Sphingolipid metabolism: 4, 3
- Cysteine and methionine metabolism: 4, 6
- Atrazine degradation: 4, 3
- Retinol metabolism: 4, 3
- Tyrosine metabolism: 4, 4
- Valine, leucine and isoleucine degradation: 4, 1
- Geraniol degradation: 3, 1
- Carbon fixation in photosynthetic organisms: 3, 4
- superpathway of chorismate metabolism: 3, 1
- Lysine biosynthesis: 3, 0
- Drug metabolism - cytochrome P450: 3, 2
- Histidine metabolism: 3, 4
- Glutathione metabolism: 3, 3
- D-Glutamine and D-glutamate metabolism: 3, 2
- Limonene and pinene degradation: 2, 1
- Methane metabolism: 2, 4
- Citrate cycle (TCA cycle): 2, 2
- Ascorbate and aldarate metabolism: 2, 2
- Taurine and hypotaurine metabolism: 2, 3
- Phenylalanine metabolism: 2, 2
- Fatty Acid Degradation: 2, 3
- Steroid biosynthesis: 2, 1
- Riboflavin metabolism: 2, 1
- Ether lipid metabolism: 2, 1
- Polycyclic aromatic hydrocarbon degradation: 2, 1
- Chloroalkane and chloroalkene degradation: 2, 2
- D-Alanine metabolism: 2, 2
- Glyoxylate and dicarboxylate metabolism: 2, 2
- Carotenoid biosynthesis: 2, 2
- Glycosphingolipid biosynthesis - ganglio series: 2, 2
- Benzoate degradation: 2, 1
- C5-Branched dibasic acid metabolism: 2, 2
- glycine betaine biosynthesis IV (from glycine): 2, 0
- S-adenosyl-L-methionine cycle I: 1, 1
- superpathway of (Kdo)2-lipid A biosynthesis: 1, 1
- (aminomethyl)phosphonate degradation: 1, 1
- beta-Alanine metabolism: 1, 1
- Phosphonate and phosphinate metabolism: 1, 1
- 2-deoxy-D-glucose 6-phosphate degradation: 1, 1
- pyruvate fermentation to opines: 1, 1
- L-proline biosynthesis II (from arginine): 1, 3
- poly(ribitol phosphate) wall teichoic acid biosynthesis I (B. subtilis): 1, 1
- fructan biosynthesis: 1, 1
- glycerol degradation I: 1, 1
- citrate lyase activation: 1, 1
- Inositol phosphate metabolism: 1, 1
- Clavulanic acid biosynthesis: 1, 1
- Synthesis and degradation of ketone bodies: 1, 1
- succinoglycan biosynthesis: 1, 1
- Lysine degradation: 1, 0
- Flavone and flavonol biosynthesis: 1, 1
- Butanoate metabolism: 1, 1
- rubber biosynthesis: 1, 1
- Nitrogen metabolism: 1, 2
- sophoraflavanone G biosynthesis: 1, 1
- heterolactic fermentation: 1, 1
- ATP biosynthesis: 1, 4
- Lipopolysaccharide biosynthesis: 1, 1
- superpathway of methylglyoxal degradation: 1, 1
- aerobic respiration I (cytochrome c): 1, 1
- dibenzothiophene desulfurization: 1, 1
- lactose degradation II: 1, 1
- Cyanoamino acid metabolism: 1, 1
- ophiobolin F biosynthesis: 1, 1
- Metabolism of xenobiotics by cytochrome P450: 1, 2
- L-lysine biosynthesis V: 1, 1
- Glycerolipid metabolism: 1, 2
- Drug metabolism - other enzymes: 1, 1
- sedoheptulose bisphosphate bypass: 1, 3
- pentose phosphate pathway (oxidative branch) I: 1, 1
- superpathway of pentose and pentitol degradation: 1, 2
- heptadecane biosynthesis: 1, 0
- enterobacterial common antigen biosynthesis: 1, 0
- L-leucine degradation I: 1, 0
- Fatty acid biosynthesis: 1, 0
- L-isoleucine degradation I: 1, 0

Biomass reaction GramPositiveBiomass auto biomass: 41.2914 ATP + 0.00793966 NAD + 0.00793966 NADP + 0.00793966 CoA + 0.00793966 FAD + 0.00793966 Pyridoxal phosphate + 0.00793966 S-Adenosyl-L-methionine + 0.261005 L-Glutamate + 0.00793966 Heme + 0.00793966 Mn2+ + 0.409331 Glycine + 0.00793966 Zn2+ + 0.267561 L-Alanine + 0.0424026 GTP + 0.323695 L-Lysine + 0.148326 L-Aspartate + 0.00793966 GSH + 0.00793966 Sulfate + 0.193398 L-Arginine + 0.0261242 CTP + 0.261005 L-Glutamine + 0.216753 L-Serine + 0.00793966 TPP + 0.00793966 Cu2+ + 0.113498 L-Methionine + 0.0282247 UTP + 0.00793966 Ca2+ + 0.0544956 L-Tryptophan + 0.176189 L-Phenylalanine + 41.257 H+ + 0.11104 L-Tyrosine + 0.056954 L-Cysteine + 0.00793966 Tetrahydrofolate + 0.00793966 Cl- + 0.34746 L-Leucine + 0.0175296 dATP + 0.00793966 Putrescine + 0.0819482 L-Histidine + 0.161028 L-Proline + 0.148326 L-Asparagine + 0.00793966 Co2+ + 0.307716 L-Valine + 0.186842 L-Threonine + 0.00793966 Calomide + 0.00793966 10-Formyltetrahydrofolate + 0.00793966 K+ + 0.00793966 Riboflavin + 0.00934803 dGTP + 0.00793966 Mg + 0.00793966 Spermidine + 0.270429 L-Isoleucine + 0.00793966 5-Methyltetrahydrofolate + 0.00934803 dCTP + 0.0175296 TTP + 0.00793966 Siroheme + 0.00180606 Bactoprenyl diphosphate + 0.00793966 Fe2+ + 0.00793966 fe3 + 0.00180606 tcam + 0.00793966 ACP + 0.00793966 2-Demethylmenaquinone 8 + 0.00793966 Menaquinone 8 + 0.00858713 phosphatidylethanolamine dioctadecanoyl + 0.00858713 Phosphatidylglycerol dioctadecanoyl + 0.00793966 Ubiquinone-8 + 0.00180606 Peptidoglycan polymer (n subunits) + 0.00180606 glycerol teichoic acid (n=45), linked, unsubstituted + 0.00180606 glycerol teichoic acid (n=45), linked, D-ala substituted + 0.00180606 glycerol teichoic acid (n=45), linked, glucose substituted + 0.00858713 Diisoheptadecanoylphosphatidylethanolamine + 0.00858713 Dianteisoheptadecanoylphosphatidylethanolamine + 0.00858713 Diisoheptadecanoylphosphatidylglycerol + 0.00858713 Dianteisoheptadecanoylphosphatidylglycerol + 0.00180606 Stearoyllipoteichoic acid (n=24), linked, unsubstituted + 0.00180606 Isoheptadecanoyllipoteichoic acid (n=24), linked, unsubstituted + 0.00180606 Anteisoheptadecanoyllipoteichoic acid (n=24), linked, unsubstituted + 0.00180606 Stearoyllipoteichoic acid (n=24), linked, glucose substituted + 0.00180606 Isoheptadecanoyllipoteichoic acid (n=24), linked, glucose substituted + 0.00180606 Anteisoheptadecanoyllipoteichoic acid (n=24), linked, glucose substituted + 0.00180606 Stearoyllipoteichoic acid (n=24), linked, N-acetyl-D-glucosamine + 0.00180606 Isoheptadecanoyllipoteichoic acid (n=24), linked, N-acetyl-D-glucosamine + 0.00180606 Anteisoheptadecanoyllipoteichoic acid (n=24), linked, N-acetyl-D-glucosamine + 0.00180606 Stearoyllipoteichoic acid (n=24), linked, D-alanine substituted + 0.00180606 Isoheptadecanoyllipoteichoic acid (n=24), linked, D-alanine substituted + 0.00180606 Anteisoheptadecanoyllipoteichoic acid (n=24), linked, D-alanine substituted + 0.00858713 Stearoylcardiolipin (B. subtilis) + 0.00858713 Isoheptadecanoylcardiolipin (B. subtilis) + 0.00858713 Anteisoheptadecanoylcardiolipin (B. subtilis) + Protein biosynthesis + DNA replication + RNA transcription => 45.354 H2O + 41.257 ADP + 41.2491 Phosphate + 0.184901 PPi + 0.00793966 Dimethylbenzimidazole + 0.00793966 Cobinamide + Biomass + 0.00793966 apo-ACP + 0.00722423 Peptidoglycan polymer (n-1 subunits)